bg11-EX_photon_e:95.61-wt_39Context_Model (extrevaro/e-merlin): Anaplerotic Reactions
Organism: an organism or community that the file does not name
3 reactions and 3 genes.
The model file names no subsystems; reactions are grouped by the subsystem or pathway that their identifiers have in BiGG, VMH, KEGG or MetaCyc, so a group may be only a fragment of its pathway.

1. Malic enzyme (NADP), EC 1.1.1.40
   NADP+ + L-Malate => NADPH + CO2 + Pyruvate  (cytosol)
   Genes: SGL_RS02305

2. Inorganic diphosphatase, EC 3.6.1.1
   H2O + Diphosphate => H+ + 2 Phosphate  (cytosol)
   Genes: SGL_RS11485

3. Phosphoenolpyruvate carboxylase, EC 4.1.1.31
   H2O + CO2 + Phosphoenolpyruvate => H+ + Phosphate + Oxaloacetate  (cytosol)
   Genes: SGL_RS11290

Genes: SGL_RS02305, SGL_RS11485, SGL_RS11290